One subsystem of MEint14260_SEED_model (celawson87/reverseEcology), a genome-scale metabolic model of an organism or community that the file does not name: 10 reactions and 11 genes.
The model file names no subsystems; reactions are grouped by the subsystem or pathway that their identifiers have in BiGG, VMH, KEGG or MetaCyc, so a group may be only a fragment of its pathway.

- 2 5-Aminolevulinate => H+ + 2 H2O + Porphobilinogen in the cytosol_0. 5-Aminolevulinate hydro-lyase(adding 5-aminolevulinate and (EC 4.2.1.24), encoded by kb|g.261655.CDS.471.
- H2O + 4 Porphobilinogen => 4 NH3 + Hydroxymethylbilane in the cytosol_0. Porphobilinogen ammonia-lyase (polymerizing) (EC 4.3.1.8), encoded by kb|g.261655.CDS.469.
- 4 H+ + UroporphyrinogenI <=> CoproporphyrinogenI + 4 CO2 in the cytosol_0. Uroporphyrinogen I carboxy-lyase (EC 4.1.1.37), encoded by kb|g.261655.CDS.1366.
- 5-Aminolevulinate <=> L-Glutamate1-semialdehyde in the cytosol_0. (S)-4-Amino-5-oxopentanoate 4,5-aminomutase (EC 5.4.3.8), encoded by kb|g.261655.CDS.472 or kb|g.261655.CDS.80.
- H+ + L-Glutamyl-tRNA-Glu + NADPH <=> NADP + tRNA-Glu + L-Glutamate1-semialdehyde in the cytosol_0. L-glutamate-semialdehyde: NADP+ (EC 1.2.1.70), encoded by kb|g.261655.CDS.468.
- H+ + ATP + tRNA-Glu + L-Glutamate => AMP + L-Glutamyl-tRNA-Glu + PPi in the cytosol_0. L-Glutamate:tRNA(Glu) ligase (AMP-forming) (EC 6.1.1.24), encoded by kb|g.261655.CDS.779.
- UroporphyrinogenIII + 4 H+ <=> CoproporphyrinogenIII + 4 CO2 in the cytosol_0. Uroporphyrinogen-III carboxy-lyase (EC 4.1.1.37), encoded by kb|g.261655.CDS.1366.
- 2 H+ + CoproporphyrinogenIII + O2 <=> 2 H2O + 2 CO2 + ProtoporphyrinogenIX in the cytosol_0. Coproporphyrinogen:oxygen oxidoreductase(decarboxylating) (EC 1.3.3.3), encoded by kb|g.261655.CDS.722.
- 3 O2 + 2 ProtoporphyrinogenIX <=> 6 H2O + 2 Protoporphyrin in the cytosol_0. Protoporphyrinogen-IX:oxygen oxidoreductase (EC 1.3.3.4), encoded by kb|g.261655.CDS.1460 or kb|g.261655.CDS.1368.
- Fe2+ + Protoporphyrin <=> Heme + 2 H+ in the cytosol_0. Protoporphyrin ferro-lyase (EC 4.99.1.1), encoded by kb|g.261655.CDS.1367.

Genes: kb|g.261655.CDS.471, kb|g.261655.CDS.1366, kb|g.261655.CDS.472, kb|g.261655.CDS.80, kb|g.261655.CDS.469, kb|g.261655.CDS.468, kb|g.261655.CDS.779, kb|g.261655.CDS.1367, kb|g.261655.CDS.1460, kb|g.261655.CDS.1368, kb|g.261655.CDS.722

Subsystem: Porphyrin and chlorophyll metabolism